AGORA2 Escherichia coli NE037: Heme synthesis
Organism: Escherichia coli NE037
9 reactions and 11 genes.

- Fe2+ + Protoporphyrin -> 2 proton + Protoheme in the cytosol. Ferrochelatase, Cytosol, encoded by BE98_RS04430.
- Farnesyl diphosphate + Water + Protoheme -> Heme O + Diphosphate in the cytosol. Heme O synthase (EC 2.5.1.-), encoded by BE98_RS04195.
- L-Glutamate 1-semialdehyde <-> 5-Amino-4-oxopentanoate in the cytosol. glutamate-1-semialdehyde aminotransferase (EC 5.4.3.8), encoded by BE98_RS02225.
- 2 5-Amino-4-oxopentanoate -> 2 Water + proton + Porphobilinogen in the cytosol. Porphobilinogen Synthase (EC 4.2.1.24), encoded by BE98_RS03875.
- Water + 4 Porphobilinogen -> Hydroxymethylbilane + 4 Ammonium in the cytosol. Hydroxymethylbilane Synthase (EC 2.5.1.61, 4.3.1.8), encoded by BE98_RS26985.
- Hydroxymethylbilane -> Water + Uroporphyrinogen III in the cytosol. Uroporphyrinogen-Iii Synthase (EC 4.2.1.75), encoded by (BE98_RS26980 or WP_000026069.1) or (BE98_RS03695 or WP_001275866.1).
- 4 proton + Uroporphyrinogen III -> 4 Carbon dioxide + Coproporphyrinogen III in the cytosol. Uroporphyrinogen Decarboxylase (Uroporphyrinogen Iii) (EC 4.1.1.37), encoded by BE98_RS28025.
- Coproporphyrinogen III + 2 proton + O2 -> 2 Carbon dioxide + 2 Water + Protoporphyrinogen IX in the cytosol. Coproporphyrinogen Oxidase (O2 Required) (EC 1.3.3.3), encoded by BE98_RS19485.
- UroporphyrinogenI + 4 proton -> 4 Carbon dioxide + Coproporphyrinogen I in the cytosol. uroporphyrinogen decarboxylase (uroporphyrinogen I) (EC 4.1.1.37), encoded by BE98_RS28025.